One subsystem of Path2Models BMID000000141395, a genome-scale metabolic model of Methylobacterium extorquens (strain PA1): 1 reaction and 3 genes.
The model assigns no subsystems; reactions are grouped by the KEGG pathway of their KEGG reaction, so a group may be only a fragment of its pathway. Arrows are two-way because the pipeline did not curate directions.

1. R08034, EC 1.12.7.2, 1.12.99.6, 1.2.7.1, 1.2.7.4, 1.2.99.2, 2.1.1.245
   2,4-Diamino-6-nitrotoluene <-> 2,4-Diamino-6-hydroxylaminotoluene  (intracellular)
   Genes: Mext_1289 or Mext_1290 or Mext_1291

Subsystem: Nitrotoluene degradation